consensus_com (YunliEricHsieh/IMIC): Reactions with no subsystem (part 148 of 162)
Organism: an organism or community that the file does not name
46886 reactions and 11786 genes.

42571. MNXR188305_c3
   17 MNXM1 + 12 MNXM738702 + MNXM1104266 + 6 MNXM1106093 → 5 H2O + 12 MNXM5 + MNXM314 + 6 MNXM13 + 7 MNXM727276  (cytosol_3)
   Genes: (HLX45_02620 and HLX45_04935 and HLX45_04940 and HLX45_05275 and HLX45_05280) or (HLX45_04935 and HLX45_04940 and HLX45_05280 and HLX45_12910 and HLX45_15690)

42572. MNXR95737_c3_r
   2 MNXM1 + MNXM10 + MNXM314 → H2O + MNXM8 + MNXM13002  (cytosol_3)
   Genes: HLX45_01400 or HLX45_02140 or HLX45_05525 or HLX45_06820 or HLX45_07510 or HLX45_13045 or HLX45_13260

42573. MNXR95737_c3
   H2O + MNXM8 + MNXM13002 → 2 MNXM1 + MNXM10 + MNXM314  (cytosol_3)
   Genes: HLX45_01400 or HLX45_02140 or HLX45_05525 or HLX45_06820 or HLX45_07510 or HLX45_13045 or HLX45_13260

42574. MNXR135783_c3
   MNXM1 + MNXM10 + MNXM5961 → MNXM8 + MNXM162372  (cytosol_3)
   Genes: HLX45_02620

42575. MNXR135715_c3
   MNXM1 + MNXM731940 + MNXM162372 → MNXM13 + MNXM740696 + MNXM6840  (cytosol_3)
   Genes: HLX45_05280

42576. MNXR94949_c3
   MNXM1 + MNXM738702 + MNXM6840 → MNXM5 + MNXM6557  (cytosol_3)
   Genes: HLX45_04935

42577. MNXR191204_c3
   MNXM5 + MNXM89661 → MNXM1 + MNXM738702 + MNXM1093495  (cytosol_3)
   Genes: HLX45_00090

42578. MNXR105305_c3
   MNXM1 + MNXM1093495 → MNXM20 + MNXM13  (cytosol_3)
   Genes: HLX45_00090

42579. MNXR95904_c3
   MNXM20 + MNXM792 → MNXM741173 + MNXM1410  (cytosol_3)

42580. MNXR102248_c3
   H2O + MNXM8 + MNXM1410 → 2 MNXM1 + MNXM10 + MNXM1021  (cytosol_3)
   Genes: HLX45_13260

42581. MNXR157832_c3
   MNXM20 + MNXM735438 + MNXM1021 → MNXM13 + MNXM25 + MNXM733232  (cytosol_3)

42582. MNXR162796_c3
   2 MNXM1 + MNXM25 + MNXM1105936 + MNXM12236 → MNXM1105762 + MNXM737340 + MNXM12233  (cytosol_3)
   Genes: HLX45_11525 and HLX45_11530

42583. MNXR192659_c3
   MNXM1105762 + MNXM737340 → MNXM25 + MNXM1105936  (cytosol_3)
   Genes: HLX45_11525 and HLX45_11530 and HLX45_11535

42584. MNXR99247_c3
   7 H2O + 7 MNXM8 + MNXM3 + MNXM1107900 + 8 MNXM727276 + 6 MNXM1105936 → 7 MNXM1 + 7 MNXM10 + MNXM11 + MNXM728294 + 8 MNXM1104266 + 6 MNXM1105762  (cytosol_3)
   Genes: HLX45_10935

42585. MNXR135787_c3
   MNXM1 + MNXM10 + MNXM5958 → MNXM8 + MNXM728703  (cytosol_3)
   Genes: HLX45_02620

42586. MNXR135729_c3
   MNXM728703 + MNXM732146 → MNXM90511 + MNXM740696  (cytosol_3)

42587. MNXR152849_c3
   MNXM1104266 + MNXM740696 → MNXM727276 + MNXM727677  (cytosol_3)
   Genes: HLX45_05275 or HLX45_06040 or HLX45_07415 or HLX45_07695 or HLX45_08895 or HLX45_09665 or HLX45_12545 or HLX45_12970 or HLX45_14965

42588. MNXR154162_c3
   MNXM727276 + MNXM1092501 → MNXM728294 + MNXM1104266  (cytosol_3)
   Genes: HLX45_10280

42589. MNXR190844_c3
   H2O + MNXM1104266 + MNXM46 → MNXM1 + MNXM727276 + MNXM1107753  (cytosol_3)
   Genes: HLX45_00095

42590. MNXR191571_c3
   MNXM1107753 → MNXM89661  (cytosol_3)
   Genes: HLX45_15110

42591. MNXR191123_c3
   MNXM89661 → MNXM25 + MNXM69  (cytosol_3)
   Genes: HLX45_13940

42592. MNXR188878_c3
   MNXM3 + MNXM727276 + MNXM25 → MNXM9 + MNXM1104774 + MNXM40333  (cytosol_3)
   Genes: HLX45_14785 and HLX45_14790

42593. MNXR188241_c3
   MNXM1104774 + MNXM353 → MNXM727276 + MNXM820  (cytosol_3)
   Genes: HLX45_15130

42594. MNXR190484_c3
   MNXM3 + MNXM727276 + MNXM729595 → MNXM11 + MNXM728294 + MNXM1103802  (cytosol_3)
   Genes: HLX45_11400

42595. MNXR106949_c3
   H2O + MNXM1103802 → MNXM1 + MNXM727276 + MNXM729595  (cytosol_3)
   Genes: HLX45_06810 and HLX45_06815

42596. MNXR100923_c3
   19 MNXM1 + 13 MNXM738702 + MNXM1104266 + 7 MNXM1106093 → 6 H2O + 13 MNXM5 + MNXM1107900 + 7 MNXM13 + 8 MNXM727276  (cytosol_3)
   Genes: (HLX45_02620 and HLX45_04935 and HLX45_04940 and HLX45_05275 and HLX45_05280) or (HLX45_04935 and HLX45_04940 and HLX45_05280 and HLX45_12910 and HLX45_15690)

42597. MNXR107242_c3
   MNXM5 + MNXM727276 + MNXM4498 → MNXM1 + MNXM738702 + MNXM443  (cytosol_3)
   Genes: HLX45_01215 or HLX45_01935 or HLX45_07625

42598. MNXR189688_c3
   20 MNXM1 + 14 MNXM738702 + MNXM1104266 + 7 MNXM1106093 → 6 H2O + 14 MNXM5 + MNXM108 + 7 MNXM13 + 8 MNXM727276  (cytosol_3)
   Genes: (HLX45_02620 and HLX45_04935 and HLX45_04940 and HLX45_05280) or (HLX45_04935 and HLX45_04940 and HLX45_05280 and HLX45_12910 and HLX45_15690)

42599. MNXR147637_c3_r
   MNXM1 + MNXM108 + MNXM1102094 → H2O + MNXM1137721  (cytosol_3)
   Genes: HLX45_12870

42600. MNXR147637_c3
   H2O + MNXM1137721 → MNXM1 + MNXM108 + MNXM1102094  (cytosol_3)
   Genes: HLX45_12870

42601. MNXR189842_c3
   MNXM8 + MNXM1102094 → MNXM1 + MNXM10 + MNXM1105990  (cytosol_3)
   Genes: HLX45_13265

42602. MNXR101876_c3
   MNXM1 + MNXM10 + MNXM2178 → MNXM8 + MNXM558  (cytosol_3)
   Genes: HLX45_03105 and HLX45_05455 or HLX45_05470 and HLX45_06115 or HLX45_11895

42603. MNXR99639_c3
   MNXM737340 + MNXM558 → MNXM25 + MNXM2178  (cytosol_3)
   Genes: HLX45_09885 or HLX45_11530 or HLX45_11535

42604. MNXR190674_c3
   MNXM1102072 + MNXM2178 → MNXM1 + MNXM1102167 + MNXM509  (cytosol_3)
   Genes: HLX45_15390

42605. MNXR190611_c3
   H2O + MNXM1102167 → MNXM1105760 + MNXM123  (cytosol_3)

42606. MNXR133777_c3
   MNXM1105760 + MNXM9 → MNXM168 + MNXM1103205  (cytosol_3)
   Genes: HLX45_07090 or HLX45_12130 or HLX45_12665

42607. MNXR146175_c3_r
   MNXM733114 + MNXM1103205 → MNXM9 + MNXM1103400  (cytosol_3)
   Genes: HLX45_12130 or HLX45_12665

42608. MNXR146175_c3
   MNXM9 + MNXM1103400 → MNXM733114 + MNXM1103205  (cytosol_3)
   Genes: HLX45_12130 or HLX45_12665

42609. MNXR132656_c3_r
   MNXM732487 + MNXM1103205 → MNXM9 + MNXM1103335  (cytosol_3)
   Genes: HLX45_12130 or HLX45_12665

42610. MNXR188267_c3
   MNXM3 + MNXM1103335 → MNXM1 + MNXM40333 + MNXM1101868  (cytosol_3)

42611. MNXR188253_c3
   H2O + MNXM8 + MNXM1101868 → MNXM1 + MNXM10 + MNXM1104385  (cytosol_3)
   Genes: HLX45_02200 or HLX45_09930

42612. MNXR112803_c3
   MNXM1 + MNXM10 + MNXM1103734 → MNXM8 + MNXM1099  (cytosol_3)

42613. MNXR112805_c3
   H2O + MNXM1 + MNXM1099 → MNXM729302 + MNXM1178  (cytosol_3)
   Genes: HLX45_05300

42614. MNXR96060_c3
   MNXM3 + MNXM729302 + MNXM1108206 → 2 MNXM1 + MNXM11 + MNXM728294 + MNXM1107821  (cytosol_3)
   Genes: HLX45_09550 or HLX45_12375

42615. MNXR137145_c3_r
   MNXM29 + MNXM1107821 → H2O + MNXM8664  (cytosol_3)
   Genes: HLX45_02925

42616. MNXR137145_c3
   H2O + MNXM8664 → MNXM29 + MNXM1107821  (cytosol_3)
   Genes: HLX45_02925

42617. MNXR100352_c3
   H2O + MNXM735438 + MNXM29 → MNXM729302 + MNXM732620 + MNXM69  (cytosol_3)
   Genes: HLX45_00180

42618. MNXR100304_c3
   H2O + MNXM8 + MNXM69 → 2 MNXM1 + MNXM10 + MNXM291  (cytosol_3)
   Genes: HLX45_02140

42619. MNXR192071_c3
   MNXM1 + MNXM10 + MNXM1108176 → MNXM8 + MNXM1233  (cytosol_3)
   Genes: HLX45_01320 or HLX45_07520

42620. MNXR149249_c3
   MNXM1233 + MNXM90093 → MNXM731248 + MNXM3704  (cytosol_3)
   Genes: HLX45_13900 or HLX45_13895

42621. MNXR143524_c3_r
   MNXM722989 + MNXM3704 → MNXM1107851 + MNXM90093  (cytosol_3)
   Genes: HLX45_05960

42622. MNXR143524_c3
   MNXM1107851 + MNXM90093 → MNXM722989 + MNXM3704  (cytosol_3)
   Genes: HLX45_05960

42623. MNXR149249_c3_r
   MNXM731248 + MNXM3704 → MNXM1233 + MNXM90093  (cytosol_3)
   Genes: HLX45_13900 or HLX45_13895

42624. MNXR192071_c3_r
   MNXM8 + MNXM1233 → MNXM1 + MNXM10 + MNXM1108176  (cytosol_3)
   Genes: HLX45_01320 or HLX45_07520

42625. MNXR111836_c3
   MNXM1 + MNXM10 + MNXM2968 → MNXM8 + MNXM10616  (cytosol_3)
   Genes: HLX45_13265

42626. MNXR111836_c3_r
   MNXM8 + MNXM10616 → MNXM1 + MNXM10 + MNXM2968  (cytosol_3)
   Genes: HLX45_13265

42627. MNXR104809_c3
   2 MNXM1 + 2 MNXM10 + MNXM617 → 2 MNXM8 + MNXM1103936  (cytosol_3)
   Genes: HLX45_09295 and HLX45_10810

42628. MNXR190916_c3
   MNXM8 + MNXM1103936 → MNXM1 + MNXM10 + MNXM281  (cytosol_3)
   Genes: HLX45_09295 and HLX45_10810

42629. MNXR173149_c3
   MNXM1 + MNXM10 + MNXM112 → MNXM8 + MNXM1233  (cytosol_3)
   Genes: HLX45_01320 or HLX45_07520

42630. MNXR191939_c3_r
   MNXM5 + MNXM1233 → MNXM1 + MNXM738702 + MNXM1108176  (cytosol_3)
   Genes: HLX45_01320 or HLX45_07520

42631. MNXR192437_c3
   MNXM3 + MNXM1108176 → MNXM1 + MNXM40333 + MNXM1106067  (cytosol_3)
   Genes: HLX45_11090

42632. MNXR152269_c3
   MNXM1104702 + MNXM1106067 → MNXM1104754 + MNXM1106068  (cytosol_3)
   Genes: HLX45_12340

42633. MNXR152269_c3_r
   MNXM1104754 + MNXM1106068 → MNXM1104702 + MNXM1106067  (cytosol_3)
   Genes: HLX45_12340

42634. MNXR152275_c3
   MNXM1104702 → H2O + MNXM733484  (cytosol_3)
   Genes: HLX45_02665

42635. MNXR190084_c3
   MNXM726339 + MNXM1104702 → H2O + MNXM3379  (cytosol_3)
   Genes: HLX45_03995

42636. MNXR144707_c3
   MNXM1104702 + MNXM7536 → MNXM1102128 + MNXM6241  (cytosol_3)
   Genes: HLX45_14455

42637. MNXR189886_c3_r
   MNXM1 + MNXM1105881 + MNXM1102128 → H2O + MNXM1104529  (cytosol_3)
   Genes: HLX45_02660

42638. MNXR146653_c3
   MNXM73 + MNXM1104529 → MNXM9 + MNXM731472  (cytosol_3)
   Genes: HLX45_03030 or HLX45_04980

42639. MNXR152004_c3
   MNXM1 + MNXM738702 + MNXM731472 → MNXM5 + MNXM1107410  (cytosol_3)
   Genes: HLX45_09515

42640. MNXR152273_c3
   MNXM3 + MNXM59271 + MNXM1107410 → MNXM1 + MNXM9 + MNXM40333 + MNXM147329  (cytosol_3)

42641. MNXR105116_c3
   H2O + MNXM147329 → MNXM1105731 + MNXM1446  (cytosol_3)
   Genes: HLX45_12680

42642. MNXR190644_c3
   MNXM3 + 2 MNXM1105731 → MNXM1 + MNXM9 + MNXM40333 + MNXM1104679  (cytosol_3)
   Genes: HLX45_00395

42643. MNXR146695_c3
   MNXM3 + MNXM1104679 + MNXM1446 → MNXM1 + MNXM9 + MNXM40333 + MNXM732166  (cytosol_3)
   Genes: HLX45_00400

42644. MNXR100935_c3
   MNXM1 + MNXM1170 → MNXM13 + MNXM1238  (cytosol_3)

42645. MNXR105224_c3
   MNXM1238 → MNXM901  (cytosol_3)

42646. MNXR103434_c3
   MNXM901 → MNXM186  (cytosol_3)
   Genes: HLX45_08705

42647. MNXR104868_c3
   MNXM1104056 + MNXM186 → MNXM739945 + MNXM733314  (cytosol_3)
   Genes: HLX45_14860

42648. MNXR146501_c3
   MNXM739945 + MNXM733314 → MNXM258 + MNXM1107898  (cytosol_3)
   Genes: HLX45_14865

42649. MNXR173114_c3
   MNXM1103718 + MNXM1107898 → MNXM1 + MNXM1102191 + MNXM1106095  (cytosol_3)
   Genes: HLX45_00115

42650. MNXR146326_c3
   MNXM741334 + MNXM1102191 → H2O + MNXM729076 + MNXM411  (cytosol_3)
   Genes: HLX45_02905 or HLX45_13475 or (HLX45_11180 and HLX45_13475)

42651. MNXR101939_c3
   MNXM3 + MNXM411 → MNXM40333 + MNXM360  (cytosol_3)
   Genes: HLX45_02810

42652. MNXR101886_c3
   MNXM8 + MNXM360 → MNXM1 + MNXM5 + MNXM411  (cytosol_3)
   Genes: HLX45_02600

42653. MNXR145437_c3
   MNXM1 + MNXM3 + MNXM729132 → MNXM11 + MNXM732890  (cytosol_3)
   Genes: HLX45_05745

42654. MNXR101080_c3
   MNXM732890 → MNXM728294 + MNXM147499  (cytosol_3)
   Genes: HLX45_05745

42655. MNXR95450_c3
   MNXM3 + MNXM728294 → 2 MNXM40333  (cytosol_3)
   Genes: HLX45_07935

42656. MNXR146317_c3
   MNXM40333 + MNXM741334 → H2O + MNXM735047 + MNXM729079  (cytosol_3)
   Genes: HLX45_11180 and HLX45_13475

42657. MNXR146530_c3
   MNXM1 + MNXM738702 + MNXM729079 → MNXM5 + MNXM741334  (cytosol_3)
   Genes: HLX45_04145

42658. MNXR94991_c3
   H2O + MNXM5 + MNXM422 → 2 MNXM1 + MNXM738702 + MNXM192  (cytosol_3)
   Genes: HLX45_01400 or HLX45_02140 or HLX45_05525 or HLX45_06820 or HLX45_07510 or HLX45_13045 or HLX45_13260

42659. MNXR101425_c3
   H2O + MNXM1 + MNXM3509 → MNXM729302 + MNXM386  (cytosol_3)
   Genes: HLX45_09960

42660. MNXR146568_c3_r
   MNXM1108138 + MNXM386 → MNXM9 + MNXM420  (cytosol_3)
   Genes: HLX45_00865

42661. MNXR146568_c3
   MNXM9 + MNXM420 → MNXM1108138 + MNXM386  (cytosol_3)
   Genes: HLX45_00865

42662. MNXR150189_c3
   MNXM1108138 + MNXM1993 → MNXM9 + MNXM6122  (cytosol_3)
   Genes: HLX45_00865

42663. MNXR111793_c3
   MNXM3 + MNXM6122 → MNXM40333 + MNXM38120  (cytosol_3)
   Genes: HLX45_03000 or HLX45_09950

42664. MNXR191159_c3
   MNXM40333 + MNXM1108073 → MNXM3 + MNXM727604  (cytosol_3)

42665. MNXR95023_c3
   MNXM3 + MNXM1802 → MNXM1 + MNXM40333 + MNXM759  (cytosol_3)

42666. MNXR153215_c3
   MNXM1 + MNXM1103718 + MNXM730435 → MNXM11 + MNXM730948  (cytosol_3)
   Genes: HLX45_00625

42667. MNXR153163_c3
   MNXM3 + MNXM730948 → MNXM1 + MNXM40333 + MNXM1641  (cytosol_3)
   Genes: HLX45_03980

42668. MNXR188381_c3
   MNXM1641 → MNXM1103302 + MNXM1168  (cytosol_3)
   Genes: HLX45_00620

42669. MNXR188531_c3
   H2O + MNXM1103302 → MNXM9 + MNXM1104207  (cytosol_3)
   Genes: HLX45_06600

42670. MNXR190860_c3
   MNXM3 + MNXM1104207 → MNXM1 + MNXM40333 + MNXM1103302  (cytosol_3)
   Genes: HLX45_03910

42671. MNXR147433_c3_r
   MNXM1103302 + MNXM740943 → MNXM66 + MNXM732256  (cytosol_3)
   Genes: HLX45_05170

42672. MNXR99879_c3
   MNXM66 + MNXM12236 → MNXM77 + MNXM12233  (cytosol_3)
   Genes: HLX45_11295

42673. MNXR95764_c3
   H2O + MNXM77 → MNXM9 + MNXM460  (cytosol_3)
   Genes: HLX45_00315

42674. MNXR97361_c3
   MNXM3 + MNXM460 → MNXM1 + MNXM40333 + MNXM77  (cytosol_3)
   Genes: HLX45_04090

42675. MNXR153595_c3
   MNXM1 + MNXM1091982 → H2O + MNXM511  (cytosol_3)

42676. MNXR153595_c3_r
   H2O + MNXM511 → MNXM1 + MNXM1091982  (cytosol_3)

42677. MNXR153621_c3
   MNXM3 + MNXM1091982 → MNXM9 + MNXM40333 + MNXM511  (cytosol_3)
   Genes: HLX45_09125

42678. MNXR95269_c3_r
   MNXM40333 + MNXM280 → MNXM3 + MNXM26  (cytosol_3)
   Genes: HLX45_15355

42679. MNXR95269_c3
   MNXM3 + MNXM26 → MNXM40333 + MNXM280  (cytosol_3)
   Genes: HLX45_15355

42680. MNXR188714_c3_r
   MNXM727276 + MNXM280 → MNXM9 + MNXM1104266  (cytosol_3)
   Genes: HLX45_11830

42681. MNXR109490_c3
   MNXM1104266 + MNXM1104944 → MNXM1 + MNXM727276 + MNXM1105798  (cytosol_3)
   Genes: HLX45_03995 or HLX45_04155

42682. MNXR106519_c3
   MNXM1 + MNXM1101474 + MNXM1105798 → MNXM11 + MNXM1104529  (cytosol_3)
   Genes: HLX45_03995 or HLX45_04155

42683. MNXR151858_c3
   MNXM732761 + MNXM1104529 → MNXM1 + MNXM1102128 + MNXM739668  (cytosol_3)
   Genes: HLX45_00970 or HLX45_14455

42684. MNXR188974_c3_r
   MNXM40333 + MNXM1102128 → MNXM3 + MNXM1104823  (cytosol_3)
   Genes: HLX45_03550 or HLX45_08365

42685. MNXR95256_c3
   MNXM3 + MNXM730 → MNXM40333 + MNXM1384  (cytosol_3)
   Genes: HLX45_12405 or HLX45_13530

42686. MNXR95530_c3
   MNXM1 + MNXM738702 + MNXM1384 → MNXM5 + MNXM9 + MNXM1062  (cytosol_3)
   Genes: HLX45_12395

42687. MNXR107366_c3
   MNXM5 + MNXM727276 + MNXM858 → MNXM1 + MNXM738702 + MNXM406  (cytosol_3)
   Genes: HLX45_01215 or HLX45_01935 or HLX45_07625

42688. MNXR95841_c3
   MNXM1 + MNXM3 + MNXM355 → MNXM8 + MNXM11  (cytosol_3)
   Genes: HLX45_09215

42689. MNXR95749_c3
   H2O + MNXM8 + MNXM75 → 2 MNXM1 + MNXM10 + MNXM26  (cytosol_3)
   Genes: HLX45_01400 or HLX45_02140 or HLX45_06820 or HLX45_13045

42690. MNXR192072_c3
   MNXM1 + MNXM10 + MNXM1108175 → MNXM8 + MNXM1233  (cytosol_3)
   Genes: HLX45_01320 or HLX45_07520

42691. MNXR173149_c3_r
   MNXM8 + MNXM1233 → MNXM1 + MNXM10 + MNXM112  (cytosol_3)
   Genes: HLX45_01320 or HLX45_07520

42692. MNXR112661_c3
   MNXM1 + MNXM10 + MNXM10331 → MNXM8 + MNXM14287  (cytosol_3)
   Genes: HLX45_01400 or HLX45_02140 or HLX45_06820 or HLX45_07510 or HLX45_13045 or HLX45_13260

42693. MNXR95751_c3
   MNXM821 + H2O + MNXM8 → 2 MNXM1 + MNXM10 + MNXM1094052  (cytosol_3)
   Genes: HLX45_02140

42694. MNXR192079_c3_r
   MNXM23 + MNXM1094052 → MNXM1108564  (cytosol_3)
   Genes: HLX45_06180

42695. MNXR192079_c3
   MNXM1108564 → MNXM23 + MNXM1094052  (cytosol_3)
   Genes: HLX45_06180

42696. MNXR102428_c3
   MNXM1 + MNXM23 + MNXM256 → MNXM13 + MNXM1705  (cytosol_3)
   Genes: HLX45_01555 or HLX45_04390 or HLX45_09090 and HLX45_01560 or HLX45_09020

42697. MNXR151559_c3
   MNXM159 + MNXM1705 → MNXM726902 + MNXM256  (cytosol_3)
   Genes: HLX45_09020

42698. MNXR104888_c3
   MNXM3 + MNXM256 → MNXM40333 + MNXM1341  (cytosol_3)
   Genes: HLX45_12430

42699. MNXR95450_c3_r
   2 MNXM40333 → MNXM3 + MNXM728294  (cytosol_3)
   Genes: HLX45_07935

42700. MNXR154356_c3
   MNXM3 + MNXM26 → MNXM11 + MNXM1092501  (cytosol_3)
   Genes: HLX45_10280

42701. MNXR190571_c3
   MNXM3 + MNXM727276 + MNXM26 → MNXM11 + MNXM728294 + MNXM1104266  (cytosol_3)
   Genes: HLX45_11400 or HLX45_15585

42702. MNXR188245_c3
   MNXM1104266 + MNXM1653 → MNXM26 + MNXM1103616  (cytosol_3)
   Genes: HLX45_06810

42703. MNXR189032_c3
   MNXM3 + MNXM26 → MNXM11 + MNXM1103443  (cytosol_3)
   Genes: HLX45_05390 or HLX45_10280 or HLX45_11400 or HLX45_15585

42704. MNXR189030_c3
   MNXM727276 + MNXM1103443 → MNXM1 + MNXM728294 + MNXM1104266  (cytosol_3)
   Genes: HLX45_05390 or HLX45_10280 or HLX45_11400 or HLX45_15585

42705. MNXR188277_c3
   H2O + MNXM1104266 + MNXM732866 → MNXM1 + MNXM727276 + MNXM730929  (cytosol_3)
   Genes: HLX45_10545

42706. MNXR102180_c3
   MNXM1 + MNXM1602 → MNXM13 + MNXM404  (cytosol_3)
   Genes: none (spontaneous)

42707. MNXR152695_c3
   MNXM1 + MNXM1024 + MNXM404 → MNXM13 + MNXM730790  (cytosol_3)
   Genes: HLX45_01555 or HLX45_04390 or HLX45_09090 and HLX45_09095

42708. MNXR153366_c3_r
   MNXM727276 + MNXM730790 → MNXM1104535 + MNXM1277  (cytosol_3)
   Genes: HLX45_09085

42709. MNXR192635_c3
   MNXM1 + MNXM1104535 + MNXM1105937 → MNXM1105762 + MNXM1104459  (cytosol_3)
   Genes: HLX45_01430 or HLX45_06465 or HLX45_06470 or HLX45_08855 or HLX45_09635 and HLX45_01705 or HLX45_06035 or HLX45_06160

42710. MNXR195395_c3
   MNXM3 + MNXM60 + MNXM1104459 → MNXM1 + MNXM9 + MNXM40333 + MNXM1137668  (cytosol_3)
   Genes: HLX45_03225 or HLX45_06045 or HLX45_07255 and HLX45_06065 and HLX45_10955

42711. MNXR195397_c3_r
   H2O + MNXM1137668 → MNXM1104235  (cytosol_3)
   Genes: HLX45_06060

42712. MNXR145221_c3
   2 MNXM1 + 2 MNXM738702 + MNXM1104235 → 2 MNXM5 + MNXM727276 + MNXM1105057  (cytosol_3)
   Genes: HLX45_01425 or HLX45_01700 or HLX45_06480 or HLX45_09640

42713. MNXR145601_c3
   MNXM3 + MNXM1105057 → MNXM1 + MNXM40333 + MNXM738283  (cytosol_3)
   Genes: HLX45_00210

42714. MNXR188594_c3
   MNXM1 + MNXM1103557 → MNXM13 + MNXM1104823  (cytosol_3)
   Genes: HLX45_08145

42715. MNXR142617_c3
   MNXM1 + MNXM730308 → MNXM13 + MNXM146251  (cytosol_3)
   Genes: HLX45_06945

42716. MNXR143163_c3
   MNXM146251 → MNXM727978  (cytosol_3)
   Genes: HLX45_06945

42717. MNXR152226_c3
   H2O + MNXM727978 → MNXM730267  (cytosol_3)

42718. MNXR151677_c3
   MNXM730267 → MNXM23 + MNXM172  (cytosol_3)

42719. MNXR145015_c3
   MNXM1 + MNXM738702 + MNXM172 → MNXM5 + MNXM728793  (cytosol_3)
   Genes: HLX45_02140 or HLX45_06820 or HLX45_07510 or HLX45_13045 or HLX45_13260

42720. MNXR146360_c3
   H2O + MNXM5 + MNXM735171 → MNXM1 + MNXM738702 + MNXM741173 + MNXM741240  (cytosol_3)
   Genes: HLX45_08850

42721. MNXR102209_c3
   MNXM1 + MNXM741175 → MNXM13 + MNXM118  (cytosol_3)
   Genes: HLX45_06365

42722. MNXR145008_c3
   MNXM3 + MNXM741173 + MNXM118 → MNXM1 + MNXM9 + MNXM40333 + MNXM731265  (cytosol_3)

42723. MNXR102243_c3
   MNXM1 + MNXM20 → MNXM13 + MNXM172  (cytosol_3)
   Genes: HLX45_06090

42724. MNXR145013_c3
   MNXM1 + MNXM10 + MNXM172 → MNXM8 + MNXM728793  (cytosol_3)
   Genes: HLX45_02140 or HLX45_06820 or HLX45_07510 or HLX45_13045 or HLX45_13260

42725. MNXR112714_c3
   MNXM3 + MNXM727276 + MNXM728793 → MNXM1 + MNXM11 + MNXM728294 + MNXM2334  (cytosol_3)
   Genes: HLX45_06040 or HLX45_07695 or HLX45_08895 or HLX45_12545 or HLX45_12970

42726. MNXR103098_c3
   MNXM1 + MNXM730898 → MNXM13 + MNXM373  (cytosol_3)
   Genes: HLX45_07450

42727. MNXR190696_c3
   MNXM1 + MNXM3 + MNXM373 → MNXM11 + MNXM1104543  (cytosol_3)
   Genes: HLX45_01080

42728. MNXR190944_c3
   MNXM3 + MNXM1104543 → MNXM1 + MNXM727276 + MNXM40333  (cytosol_3)
   Genes: HLX45_00045

42729. MNXR151441_c3
   MNXM1 + MNXM737312 → H2O + MNXM13 + MNXM730221  (cytosol_3)
   Genes: HLX45_05100

42730. MNXR126234_c3_r
   MNXM741173 + MNXM730221 → MNXM20 + MNXM741664  (cytosol_3)
   Genes: HLX45_05865 or HLX45_12110

42731. MNXR192556_c3
   MNXM20 + MNXM1108206 → MNXM741173 + MNXM46  (cytosol_3)
   Genes: HLX45_01240

42732. MNXR103099_c3
   MNXM3 + MNXM46 → MNXM13 + MNXM40333 + MNXM73  (cytosol_3)
   Genes: HLX45_08255

42733. MNXR190163_c3_r
   MNXM40333 + MNXM1104559 → MNXM728294 + MNXM1103428  (cytosol_3)
   Genes: HLX45_07935

42734. MNXR189684_c3
   H2O + MNXM1103428 → MNXM1 + MNXM9 + MNXM1104559  (cytosol_3)
   Genes: HLX45_01485 or HLX45_06135

42735. MNXR189836_c3
   MNXM1 + MNXM73 + MNXM1104559 → MNXM23 + MNXM1103428  (cytosol_3)
   Genes: HLX45_00110

42736. MNXR188549_c3
   H2O + MNXM1103428 → MNXM1 + MNXM11 + MNXM1101868  (cytosol_3)
   Genes: HLX45_06435 or HLX45_09435

42737. MNXR188527_c3
   H2O + MNXM1101868 → MNXM9 + MNXM1103335  (cytosol_3)
   Genes: HLX45_13830

42738. MNXR132656_c3
   MNXM9 + MNXM1103335 → MNXM732487 + MNXM1103205  (cytosol_3)
   Genes: HLX45_12130 or HLX45_12665

42739. MNXR189834_c3_r
   MNXM1103205 + MNXM1102325 → MNXM9 + MNXM733458  (cytosol_3)
   Genes: HLX45_12665

42740. MNXR189834_c3
   MNXM9 + MNXM733458 → MNXM1103205 + MNXM1102325  (cytosol_3)
   Genes: HLX45_12665

42741. MNXR184979_c3
   MNXM9 + MNXM1106000 → MNXM1137670 + MNXM1106066  (cytosol_3)
   Genes: HLX45_08535

42742. MNXR189257_c3
   MNXM1106066 → MNXM1105858  (cytosol_3)
   Genes: HLX45_08495

42743. MNXR191975_c3
   MNXM1105858 → MNXM1107898  (cytosol_3)
   Genes: HLX45_11050

42744. MNXR173115_c3
   MNXM1101474 + MNXM1107898 → MNXM1 + MNXM1102128 + MNXM1106095  (cytosol_3)
   Genes: HLX45_00115

42745. MNXR188966_c3_r
   MNXM1102128 + MNXM1104134 → MNXM1104890 + MNXM734122  (cytosol_3)
   Genes: HLX45_14455

42746. MNXR188966_c3
   MNXM1104890 + MNXM734122 → MNXM1102128 + MNXM1104134  (cytosol_3)
   Genes: HLX45_14455

42747. MNXR188968_c3_r
   MNXM1102128 + MNXM1103774 → MNXM1104890 + MNXM730462  (cytosol_3)
   Genes: HLX45_14455

42748. MNXR146698_c3
   2 MNXM1 + 2 MNXM1104890 + MNXM737082 → 2 MNXM1102128 + MNXM1104084  (cytosol_3)
   Genes: HLX45_14455

42749. MNXR146701_c3_r
   MNXM1102128 + MNXM1104136 → MNXM1103903 + MNXM1104890  (cytosol_3)
   Genes: HLX45_14455

42750. MNXR146701_c3
   MNXM1103903 + MNXM1104890 → MNXM1102128 + MNXM1104136  (cytosol_3)
   Genes: HLX45_14455

42751. MNXR146703_c3_r
   MNXM1102128 + MNXM1104601 → MNXM1104890 + MNXM733896  (cytosol_3)
   Genes: HLX45_14455

42752. MNXR188968_c3
   MNXM1104890 + MNXM730462 → MNXM1102128 + MNXM1103774  (cytosol_3)
   Genes: HLX45_14455

42753. MNXR188970_c3_r
   MNXM1102128 + MNXM1103691 → MNXM1104890 + MNXM732617  (cytosol_3)
   Genes: HLX45_14455

42754. MNXR147900_c3
   MNXM1 + MNXM1107683 + MNXM1104890 → MNXM1102128 + MNXM737977  (cytosol_3)
   Genes: HLX45_14455

42755. MNXR108835_c3_r
   MNXM1102128 + MNXM741785 → MNXM1104890 + MNXM4971  (cytosol_3)
   Genes: HLX45_14455

42756. MNXR146703_c3
   MNXM1104890 + MNXM733896 → MNXM1102128 + MNXM1104601  (cytosol_3)
   Genes: HLX45_14455

42757. MNXR108836_c3_r
   MNXM1102128 + MNXM9851 → MNXM1104890 + MNXM736913  (cytosol_3)
   Genes: HLX45_14455

42758. MNXR188970_c3
   MNXM1104890 + MNXM732617 → MNXM1102128 + MNXM1103691  (cytosol_3)
   Genes: HLX45_14455

42759. MNXR188972_c3_r
   MNXM1102128 + MNXM1103684 → MNXM1104890 + MNXM2673  (cytosol_3)
   Genes: HLX45_14455

42760. MNXR108835_c3
   MNXM1104890 + MNXM4971 → MNXM1102128 + MNXM741785  (cytosol_3)
   Genes: HLX45_14455

42761. MNXR151860_c3_r
   MNXM1102128 + MNXM739669 → MNXM1104529 + MNXM732762  (cytosol_3)

42762. MNXR146642_c3
   MNXM1104529 → MNXM1100890  (cytosol_3)
   Genes: HLX45_12335

42763. MNXR146642_c3_r
   MNXM1100890 → MNXM1104529  (cytosol_3)
   Genes: HLX45_12335

42764. MNXR151860_c3
   MNXM1104529 + MNXM732762 → MNXM1102128 + MNXM739669  (cytosol_3)

42765. MNXR146661_c3_r
   MNXM1102128 + MNXM728115 → MNXM1104529 + MNXM732171  (cytosol_3)

42766. MNXR146661_c3
   MNXM1104529 + MNXM732171 → MNXM1102128 + MNXM728115  (cytosol_3)

42767. MNXR110814_c3_r
   MNXM1102128 + MNXM13157 → MNXM1104890 + MNXM3152  (cytosol_3)
   Genes: HLX45_14455

42768. MNXR108836_c3
   MNXM1104890 + MNXM736913 → MNXM1102128 + MNXM9851  (cytosol_3)
   Genes: HLX45_14455

42769. MNXR147757_c3_r
   MNXM1102128 + MNXM741363 → MNXM1104754 + MNXM738571  (cytosol_3)
   Genes: HLX45_14455

42770. MNXR147240_c3
   MNXM1103046 + MNXM738571 → MNXM1 + MNXM1103302 + MNXM1107699  (cytosol_3)
   Genes: HLX45_04485

42771. MNXR148659_c3_r
   MNXM1 + MNXM1103302 + MNXM732196 → MNXM1103046 + MNXM730083  (cytosol_3)
   Genes: HLX45_04485

42772. MNXR148659_c3
   MNXM1103046 + MNXM730083 → MNXM1 + MNXM1103302 + MNXM732196  (cytosol_3)
   Genes: HLX45_04485

42773. MNXR149037_c3_r
   MNXM1 + MNXM1103302 + MNXM741462 → MNXM738571 + MNXM1103500  (cytosol_3)
   Genes: HLX45_04485

42774. MNXR149037_c3
   MNXM738571 + MNXM1103500 → MNXM1 + MNXM1103302 + MNXM741462  (cytosol_3)
   Genes: HLX45_04485

42775. MNXR192357_c3_r
   MNXM1 + MNXM1103302 + MNXM1105955 → MNXM1103046 + MNXM741340  (cytosol_3)
   Genes: HLX45_04485

42776. MNXR192357_c3
   MNXM1103046 + MNXM741340 → MNXM1 + MNXM1103302 + MNXM1105955  (cytosol_3)
   Genes: HLX45_04485

42777. MNXR136255_c3_r
   MNXM1103302 + MNXM11392 → MNXM66 + MNXM8379  (cytosol_3)
   Genes: HLX45_05170

42778. MNXR99894_c3
   H2O + MNXM66 → MNXM9 + MNXM89612  (cytosol_3)
   Genes: HLX45_13720

42779. MNXR100348_c3
   MNXM3 + MNXM89612 → MNXM1 + MNXM40333 + MNXM66  (cytosol_3)
   Genes: HLX45_11300

42780. MNXR103233_c3
   MNXM1 + MNXM7660 → MNXM13 + MNXM739592  (cytosol_3)

42781. MNXR188806_c3
   MNXM1 + MNXM738702 + MNXM1093448 → MNXM5 + MNXM4930  (cytosol_3)

42782. MNXR188806_c3_r
   MNXM5 + MNXM4930 → MNXM1 + MNXM738702 + MNXM1093448  (cytosol_3)

42783. MNXR190498_c3_r
   MNXM727276 + MNXM1093448 → MNXM1104266 + MNXM1103616  (cytosol_3)
   Genes: HLX45_01700 or HLX45_09640 or HLX45_11805

42784. MNXR188337_c3
   H2O + MNXM1104266 + MNXM69 → MNXM1 + MNXM727276 + MNXM1107192  (cytosol_3)
   Genes: HLX45_02960 or HLX45_13945

42785. MNXR101439_c3
   MNXM8 + MNXM1107192 → MNXM1 + MNXM10 + MNXM46  (cytosol_3)
   Genes: HLX45_00085 or HLX45_15525

42786. MNXR116968_c3
   MNXM1 + MNXM10 + MNXM166689 → MNXM8 + MNXM18754  (cytosol_3)
   Genes: HLX45_01320 or HLX45_07520 or HLX45_13765

42787. MNXR116968_c3_r
   MNXM8 + MNXM18754 → MNXM1 + MNXM10 + MNXM166689  (cytosol_3)
   Genes: HLX45_01320 or HLX45_07520 or HLX45_13765

42788. MNXR182037_c3
   MNXM1 + MNXM10 + MNXM17203 → MNXM8 + MNXM8527  (cytosol_3)
   Genes: HLX45_11895

42789. MNXR122713_c3
   MNXM1102072 + MNXM8527 → MNXM1 + MNXM1102167 + MNXM7517  (cytosol_3)
   Genes: HLX45_02800

42790. MNXR188155_c3_r
   MNXM1 + MNXM1102167 + MNXM300 → MNXM1102072 + MNXM29  (cytosol_3)
   Genes: HLX45_09230

42791. MNXR188219_c3
   MNXM1102072 + MNXM123 → MNXM1 + MNXM1102167 + MNXM738804  (cytosol_3)
   Genes: HLX45_01010

42792. MNXR107476_c3_r
   MNXM1 + MNXM1102167 + MNXM726760 → MNXM1102072 + MNXM3507  (cytosol_3)
   Genes: HLX45_02800

42793. MNXR146713_c3
   2 MNXM1102072 + MNXM414 → 2 MNXM1 + 2 MNXM1102167 + MNXM739347  (cytosol_3)
   Genes: HLX45_07190

42794. MNXR146715_c3_r
   MNXM1 + 2 MNXM1102167 + MNXM739345 → 2 MNXM1102072 + MNXM414  (cytosol_3)
   Genes: HLX45_07190

42795. MNXR190555_c3
   MNXM1102072 → MNXM1 + MNXM1101977 + MNXM1128  (cytosol_3)
   Genes: HLX45_09565

42796. MNXR190714_c3_r
   MNXM1 + MNXM1101977 + MNXM408 → MNXM1103325 + MNXM124  (cytosol_3)

42797. MNXR190692_c3
   MNXM1103325 + MNXM943 → MNXM1 + MNXM1101977 + MNXM6170  (cytosol_3)
   Genes: HLX45_15630

42798. MNXR190692_c3_r
   MNXM1 + MNXM1101977 + MNXM6170 → MNXM1103325 + MNXM943  (cytosol_3)
   Genes: HLX45_15630

42799. MNXR188820_c3
   MNXM1 + MNXM3 + MNXM58 → MNXM11 + MNXM1103086  (cytosol_3)
   Genes: HLX45_07200

42800. MNXR190488_c3
   MNXM3 + MNXM1103086 → MNXM1 + MNXM40333 + MNXM1104555  (cytosol_3)
   Genes: HLX45_07205

42801. MNXR145903_c3
   MNXM1104555 + MNXM741334 → 2 MNXM1 + MNXM1103458 + MNXM726339 + MNXM729076  (cytosol_3)
   Genes: HLX45_07175 or HLX45_11570

42802. MNXR190736_c3
   H2O + MNXM1103458 → MNXM728294 + MNXM9  (cytosol_3)

42803. MNXR190279_c3
   H2O + MNXM728294 → MNXM729302 + MNXM1101868  (cytosol_3)
   Genes: HLX45_03865

42804. MNXR188147_c3
   MNXM3 + MNXM729302 + MNXM1104385 → 3 MNXM1 + MNXM11 + MNXM728294 + MNXM1101285  (cytosol_3)
   Genes: HLX45_11085

42805. MNXR188143_c3
   H2O + MNXM1101285 → MNXM9 + MNXM1103400  (cytosol_3)
   Genes: HLX45_06600

42806. MNXR190454_c3_r
   MNXM9 + MNXM1103400 → H2O + MNXM2183  (cytosol_3)
   Genes: HLX45_06600

42807. MNXR190454_c3
   H2O + MNXM2183 → MNXM9 + MNXM1103400  (cytosol_3)
   Genes: HLX45_06600

42808. MNXR187724_c3
   MNXM9 + MNXM1106000 → H2O + MNXM1104316  (cytosol_3)
   Genes: HLX45_05605

42809. MNXR188714_c3
   MNXM9 + MNXM1104266 → MNXM727276 + MNXM280  (cytosol_3)
   Genes: HLX45_11830

42810. MNXR190507_c3
   MNXM727276 + MNXM1104572 → MNXM1104266 + MNXM1106160  (cytosol_3)
   Genes: HLX45_09640 or HLX45_11805

42811. MNXR188826_c3
   MNXM1104266 + MNXM737787 → MNXM727276 + MNXM418  (cytosol_3)
   Genes: HLX45_00610

42812. MNXR152864_c3
   MNXM1094289 + MNXM418 → MNXM26 + MNXM732925  (cytosol_3)
   Genes: HLX45_07725 or HLX45_08570

42813. MNXR146921_c3
   MNXM26 + MNXM729261 → MNXM1 + MNXM1104266 + MNXM739621  (cytosol_3)
   Genes: HLX45_06810 and HLX45_06815 and HLX45_06910

42814. MNXR145261_c3
   MNXM1104266 + MNXM353 → MNXM727276 + MNXM739517  (cytosol_3)
   Genes: HLX45_15130

42815. MNXR190557_c3
   H2O + MNXM727276 → 2 MNXM1 + MNXM1103458 + MNXM373  (cytosol_3)
   Genes: HLX45_03795

42816. MNXR152859_c3_r
   MNXM1103458 + MNXM740696 → MNXM727276 + MNXM2214  (cytosol_3)
   Genes: HLX45_00430

42817. MNXR152859_c3
   MNXM727276 + MNXM2214 → MNXM1103458 + MNXM740696  (cytosol_3)
   Genes: HLX45_00430

42818. MNXR145557_c3
   MNXM1106093 + MNXM740696 → MNXM727276 + MNXM731940  (cytosol_3)
   Genes: HLX45_06040 or HLX45_07415 or HLX45_07695 or HLX45_08895 or HLX45_09665 or HLX45_12545 or HLX45_12970 or HLX45_14965 or HLX45_04940

42819. MNXR157256_c3
   MNXM3 + MNXM727276 + MNXM3382 → MNXM11 + MNXM728294 + MNXM733470  (cytosol_3)

42820. MNXR188533_c3
   H2O + MNXM728294 → MNXM1105760 + MNXM9  (cytosol_3)
   Genes: HLX45_06600

42821. MNXR190575_c3
   H2O + MNXM1 + MNXM1105760 → MNXM729302 + MNXM1103335  (cytosol_3)
   Genes: HLX45_14260

42822. MNXR96486_c3
   2 MNXM3 + MNXM729302 + MNXM60 → 2 MNXM1 + MNXM9 + 2 MNXM40333 + MNXM138  (cytosol_3)
   Genes: HLX45_08160 and HLX45_08165 or HLX45_13540

42823. MNXR102137_c3
   MNXM741175 + MNXM138 → MNXM1 + MNXM9 + MNXM732471  (cytosol_3)
   Genes: HLX45_14740

42824. MNXR101032_c3
   MNXM1 + MNXM713 → MNXM13 + MNXM282  (cytosol_3)

42825. MNXR99492_c3
   MNXM735438 + MNXM162674 + MNXM282 → H2O + MNXM1 + MNXM1105927 + MNXM726339 + MNXM2212  (cytosol_3)

42826. MNXR191196_c3
   2 MNXM1 + 2 MNXM1107906 → MNXM735438 + MNXM732620  (cytosol_3)
   Genes: HLX45_09160

42827. MNXR101486_c3
   MNXM732620 + MNXM738804 → H2O + MNXM8825  (cytosol_3)
   Genes: HLX45_12645

42828. MNXR145595_c3
   MNXM741334 + MNXM8825 → H2O + MNXM729076 + MNXM738804  (cytosol_3)
   Genes: HLX45_12645

42829. MNXR188373_c3
   H2O + MNXM3 + MNXM738804 → MNXM11 + MNXM9 + MNXM1102072  (cytosol_3)
   Genes: HLX45_08260

42830. MNXR188155_c3
   MNXM1102072 + MNXM29 → MNXM1 + MNXM1102167 + MNXM300  (cytosol_3)
   Genes: HLX45_09230

42831. MNXR108123_c3_r
   MNXM1 + MNXM1102167 + MNXM573 → MNXM1102072 + MNXM726800  (cytosol_3)
   Genes: HLX45_02800

42832. MNXR107476_c3
   MNXM1102072 + MNXM3507 → MNXM1 + MNXM1102167 + MNXM726760  (cytosol_3)
   Genes: HLX45_02800

42833. MNXR110361_c3_r
   MNXM1 + MNXM1102167 + MNXM858 → MNXM1102072 + MNXM4498  (cytosol_3)
   Genes: HLX45_02800

42834. MNXR146715_c3
   2 MNXM1102072 + MNXM414 → MNXM1 + 2 MNXM1102167 + MNXM739345  (cytosol_3)
   Genes: HLX45_07190

42835. MNXR143579_c3_r
   MNXM1 + MNXM1102167 + MNXM880 → MNXM1102072 + MNXM739671  (cytosol_3)
   Genes: HLX45_02800

42836. MNXR108123_c3
   MNXM1102072 + MNXM726800 → MNXM1 + MNXM1102167 + MNXM573  (cytosol_3)
   Genes: HLX45_02800

42837. MNXR110363_c3_r
   MNXM1 + MNXM1102167 + MNXM2283 → MNXM1102072 + MNXM3506  (cytosol_3)
   Genes: HLX45_02800

42838. MNXR109269_c3
   MNXM1102072 + MNXM6707 → MNXM1 + MNXM1102167 + MNXM6067  (cytosol_3)
   Genes: HLX45_02800

42839. MNXR110364_c3_r
   MNXM1 + MNXM1102167 + MNXM2865 → MNXM1102072 + MNXM735225  (cytosol_3)
   Genes: HLX45_02800

42840. MNXR188982_c3
   MNXM1102072 + MNXM1903 → MNXM1 + MNXM1102167 + MNXM90440  (cytosol_3)
   Genes: HLX45_02800

42841. MNXR110922_c3_r
   MNXM1 + MNXM1102167 + MNXM2152 → MNXM1102072 + MNXM414  (cytosol_3)
   Genes: HLX45_07190

42842. MNXR110361_c3
   MNXM1102072 + MNXM4498 → MNXM1 + MNXM1102167 + MNXM858  (cytosol_3)
   Genes: HLX45_02800

42843. MNXR149828_c3_r
   MNXM1102167 + MNXM739345 → MNXM1102072 + MNXM2152  (cytosol_3)
   Genes: HLX45_07190

42844. MNXR143579_c3
   MNXM1102072 + MNXM739671 → MNXM1 + MNXM1102167 + MNXM880  (cytosol_3)
   Genes: HLX45_02800

42845. MNXR188864_c3
   MNXM1 + MNXM738702 + MNXM1104774 → MNXM5 + MNXM727276 + MNXM172  (cytosol_3)
   Genes: HLX45_07510

42846. MNXR188864_c3_r
   MNXM5 + MNXM727276 + MNXM172 → MNXM1 + MNXM738702 + MNXM1104774  (cytosol_3)
   Genes: HLX45_07510

42847. MNXR188433_c3
   MNXM1104774 → MNXM1107904  (cytosol_3)
   Genes: HLX45_09075

42848. MNXR106756_c3
   MNXM23 + MNXM1107904 → MNXM1106156 + MNXM46  (cytosol_3)
   Genes: HLX45_07255

42849. MNXR191988_c3
   H2O + MNXM1106156 + MNXM46 → MNXM1 + MNXM727276 + MNXM1108543  (cytosol_3)
   Genes: HLX45_00095 or HLX45_06170

42850. MNXR191986_c3
   MNXM1108543 → H2O + MNXM1792  (cytosol_3)
   Genes: HLX45_06175

42851. MNXR191986_c3_r
   H2O + MNXM1792 → MNXM1108543  (cytosol_3)
   Genes: HLX45_06175

42852. MNXR145550_c3
   MNXM1108543 → MNXM23 + MNXM25  (cytosol_3)
   Genes: HLX45_13940

42853. MNXR103140_c3
   H2O + MNXM3 + MNXM23 → 3 MNXM1 + MNXM728294 + MNXM9 + MNXM73  (cytosol_3)

42854. MNXR104719_c3
   MNXM1 + MNXM737997 → MNXM13 + MNXM732052  (cytosol_3)
   Genes: HLX45_09650

42855. MNXR100328_c3
   MNXM3 + MNXM732052 → MNXM1 + MNXM40333 + MNXM727604  (cytosol_3)

42856. MNXR104843_c3
   MNXM1 + MNXM1492 → MNXM13 + MNXM1697  (cytosol_3)
   Genes: HLX45_11425

42857. MNXR190579_c3
   MNXM3 + MNXM877 + MNXM1697 → MNXM1 + MNXM9 + MNXM40333 + MNXM1104880  (cytosol_3)
   Genes: HLX45_11430

42858. MNXR188922_c3
   MNXM1 + MNXM960 + MNXM1101289 → MNXM11 + MNXM662  (cytosol_3)
   Genes: HLX45_03500

42859. MNXR104823_c3
   H2O + MNXM662 → MNXM9 + MNXM730135  (cytosol_3)

42860. MNXR104886_c3
   MNXM3 + MNXM730135 → MNXM1 + MNXM728294 + MNXM256  (cytosol_3)
   Genes: HLX45_12430

42861. MNXR163018_c3
   MNXM1 + 2 MNXM738702 + MNXM1094296 → H2O + 2 MNXM5 + MNXM1091955  (cytosol_3)
   Genes: HLX45_10735

42862. MNXR163016_c3
   MNXM1091955 + MNXM1094297 → H2O + MNXM107 + MNXM1091744  (cytosol_3)
   Genes: none (spontaneous)

42863. MNXR134314_c3
   MNXM5 + MNXM602 → MNXM1 + MNXM738702 + MNXM114461  (cytosol_3)
   Genes: HLX45_05105

42864. MNXR134314_c3_r
   MNXM1 + MNXM738702 + MNXM114461 → MNXM5 + MNXM602  (cytosol_3)
   Genes: HLX45_05105

42865. MNXR107551_c3
   MNXM5 + MNXM727276 + MNXM1107985 → MNXM1 + MNXM738702 + MNXM987  (cytosol_3)
   Genes: HLX45_01215 or HLX45_01935 or HLX45_07625

42866. MNXR163020_c3
   MNXM1 + 2 MNXM738702 + MNXM1094296 → H2O + 2 MNXM5 + MNXM1091699  (cytosol_3)
   Genes: HLX45_10735

42867. MNXR163017_c3
   MNXM1094297 + MNXM1091699 → H2O + MNXM107 + MNXM1091709  (cytosol_3)
   Genes: none (spontaneous)

42868. MNXR152945_c3
   H2O + MNXM5 + MNXM473 → MNXM1 + MNXM738702 + MNXM737266  (cytosol_3)
   Genes: HLX45_01400 or HLX45_02140 or HLX45_05525 or HLX45_06820 or HLX45_07510 or HLX45_13045 or HLX45_13260

42869. MNXR163022_c3
   MNXM1 + MNXM738702 + 2 MNXM1094296 → MNXM5 + 2 MNXM1094298  (cytosol_3)

42870. MNXR163023_c3
   MNXM1 + MNXM738702 + 2 MNXM1094298 → MNXM5 + 2 MNXM1094297  (cytosol_3)

42871. MNXR147597_c3
   MNXM5 + MNXM1118 → MNXM1 + MNXM738702 + MNXM732881  (cytosol_3)
   Genes: HLX45_01320 or HLX45_07520

42872. MNXR195387_c3
   MNXM1 + 8 MNXM83 + MNXM1103344 → 8 MNXM11 + MNXM1137672  (cytosol_3)
   Genes: HLX45_02350

42873. MNXR146667_c3
   H2O + MNXM1137672 → MNXM1 + MNXM9 + MNXM733031  (cytosol_3)
   Genes: HLX45_00320

42874. MNXR105091_c3
   H2O + 2 MNXM1 + MNXM733673 → MNXM13 + 2 MNXM729302 + MNXM69  (cytosol_3)

42875. MNXR100305_c3
   H2O + MNXM735438 + MNXM69 → MNXM1 + MNXM732620 + MNXM291  (cytosol_3)
   Genes: HLX45_00225

42876. MNXR105140_c3
   4 MNXM1 + MNXM414 → 4 MNXM13 + MNXM735625  (cytosol_3)
   Genes: HLX45_05765

42877. MNXR96883_c3
   2 MNXM1 + 2 MNXM735438 + MNXM735625 → 2 MNXM13 + 2 MNXM732620 + MNXM351  (cytosol_3)

42878. MNXR146111_c3
   3 MNXM737340 + MNXM351 → 3 MNXM25 + MNXM1108136  (cytosol_3)
   Genes: HLX45_10290

42879. MNXR134211_c3
   MNXM1108136 + MNXM726711 → 2 MNXM1 + MNXM78362  (cytosol_3)
   Genes: HLX45_05760

42880. MNXR100303_c3
   MNXM1 + 2 MNXM69 → MNXM13 + MNXM475  (cytosol_3)
   Genes: HLX45_09020

42881. MNXR100682_c3_r
   MNXM1 + MNXM10 + MNXM475 → MNXM8 + MNXM732052  (cytosol_3)
   Genes: HLX45_15790

42882. MNXR100682_c3
   MNXM8 + MNXM732052 → MNXM1 + MNXM10 + MNXM475  (cytosol_3)
   Genes: HLX45_15790

42883. MNXR182050_c3
   MNXM1 + MNXM10 + MNXM727389 → MNXM8 + MNXM7517  (cytosol_3)
   Genes: HLX45_11895

42884. MNXR153602_c3
   MNXM737340 + MNXM7517 → MNXM25 + MNXM727389  (cytosol_3)
   Genes: HLX45_11530

42885. MNXR147683_c3
   MNXM1 + MNXM25 + MNXM729663 → MNXM738068 + MNXM820  (cytosol_3)
   Genes: HLX45_07725 or HLX45_07730 or HLX45_09900 or HLX45_15860

42886. MNXR96341_c3
   MNXM738068 + MNXM1020 → 2 MNXM1 + MNXM1105732 + MNXM304  (cytosol_3)

42887. MNXR105217_c3
   MNXM1105732 + MNXM732866 → MNXM23 + MNXM199  (cytosol_3)
   Genes: HLX45_14705

42888. MNXR96230_c3
   MNXM20 + MNXM199 → MNXM741173 + MNXM732866  (cytosol_3)
   Genes: HLX45_08215

42889. MNXR188587_c3
   MNXM8 + MNXM727276 + MNXM732866 → MNXM10 + MNXM13 + MNXM1104531  (cytosol_3)
   Genes: HLX45_09085 and HLX45_09090 and HLX45_09095 and HLX45_09100

42890. MNXR101872_c3
   MNXM1 + MNXM10 + MNXM232 → MNXM8 + MNXM191  (cytosol_3)
   Genes: HLX45_11895

42891. MNXR95752_c3
   H2O + MNXM8 + MNXM2212 → 2 MNXM1 + MNXM10 + MNXM29  (cytosol_3)
   Genes: HLX45_02140

42892. MNXR101863_c3
   MNXM1 + MNXM10 + MNXM509 → MNXM8 + MNXM223  (cytosol_3)
   Genes: HLX45_12730 and HLX45_07350

42893. MNXR191180_c3
   2 MNXM735438 + MNXM223 → 2 MNXM1 + MNXM509 + 2 MNXM1107906  (cytosol_3)

42894. MNXR192030_c3
   MNXM1 + 2 MNXM1107755 → MNXM270 + MNXM737103  (cytosol_3)
   Genes: HLX45_05305

42895. MNXR192610_c3
   MNXM3 + MNXM270 → MNXM1 + MNXM40333 + MNXM1105928  (cytosol_3)
   Genes: HLX45_01985

42896. MNXR192637_c3
   H2O + MNXM1105928 → MNXM9 + MNXM270  (cytosol_3)
   Genes: HLX45_13515